EMBL GEMs Campylobacter fetus subsp fetus RC11: Threonine and Lysine Metabolism
Organism: Campylobacter fetus subsp fetus RC11
13 reactions and 15 genes.
The model file names no subsystems; reactions are grouped by the subsystem or pathway that their identifiers have in BiGG, VMH, KEGG or MetaCyc, so a group may be only a fragment of its pathway.

reaction | equation | compartment | EC | gene rule | PMID
ASPK: Aspartate kinase | L-Aspartate + ATP <=> 4-Phospho-L-aspartate + ADP | cytosol | 2.7.2.4 | WP_075493376.1 | -
ASAD: Aspartate-semialdehyde dehydrogenase | L-Aspartate 4-semialdehyde + NADP+ + Phosphate <=> 4-Phospho-L-aspartate + H+ + NADPH | cytosol | 1.2.1.11 | WP_075494096.1 | -
ATHRDHr: L-allo-threonine dehydrogenase | L-Allo-threonine + NADP+ <=> L-2-Amino-3-oxobutanoate + H+ + NADPH | cytosol | 1.1.1.381 | WP_075493252.1 or WP_075531843.1 | -
HSDy: Homoserine dehydrogenase (NADPH) | L-Homoserine + NADP+ <=> L-Aspartate 4-semialdehyde + H+ + NADPH | cytosol | 1.1.1.3 | WP_075493802.1 | -
DHDPS: Dihydrodipicolinate synthase | L-Aspartate 4-semialdehyde + Pyruvate => 2,3-Dihydrodipicolinate + H+ + 2 H2O | cytosol | - | WP_075493316.1 or WP_075494615.1 | -
DHDPRy: Dihydrodipicolinate reductase (NADPH) | 2,3-Dihydrodipicolinate + H+ + NADPH => NADP+ + 2,3,4,5-Tetrahydrodipicolinate | cytosol | 1.3.1.26 | WP_075493790.1 | -
THDPS: Tetrahydrodipicolinate succinylase | H2O + Succinyl-CoA + 2,3,4,5-Tetrahydrodipicolinate => CoA + N-Succinyl-2-L-amino-6-oxoheptanedioate | cytosol | 2.3.1.117 | WP_075494722.1 | -
SDPTA: Succinyldiaminopimelate transaminase | 2-Oxoglutarate + N-Succinyl-LL-2,6-diaminoheptanedioate <=> L-Glutamate + N-Succinyl-2-L-amino-6-oxoheptanedioate | cytosol | 2.6.1.17 | WP_075531696.1 | -
HSK: Homoserine kinase | ATP + L-Homoserine => ADP + H+ + O-Phospho-L-homoserine | cytosol | 2.7.1.39 | WP_075531474.1 | -
THRS: Threonine synthase | H2O + O-Phospho-L-homoserine => Phosphate + L-Threonine | cytosol | 4.2.3.1 | WP_075493342.1 | -
SDPDS: Succinyl-diaminopimelate desuccinylase | H2O + N-Succinyl-LL-2,6-diaminoheptanedioate => LL-2,6-Diaminoheptanedioate + Succinate | cytosol | 3.5.1.18 | WP_075531527.1 | -
DAPE: Diaminopimelate epimerase | LL-2,6-Diaminoheptanedioate <=> Meso-2,6-Diaminoheptanedioate | cytosol | 5.1.1.7 | WP_075531294.1 | -
DAPDC: Diaminopimelate decarboxylase | Meso-2,6-Diaminoheptanedioate + H+ => CO2 + L-Lysine | cytosol | 4.1.1.20 | WP_075531363.1 | -